One subsystem of Stanieria-Cyanosphaera (paromita98/RECONSTRUCTION-OF-GENOME-SCALE-METABOLIC-MODEL), a genome-scale metabolic model of Stanieria cyanosphaera: 8 reactions.

1. L-Ornithine:2-oxo-acid aminotransferase, EC 2.6.1.13
   2-Oxoglutarate + Ornithine <-> L-Glutamate + L-Glutamate5-semialdehyde  (cytosol)
   KEGG R00667; MetaNetX MNXR102220

2. L-glutamate 5-semialdehyde dehydratase (spontaneous)
   L-Glutamate5-semialdehyde -> H2O + H+ + 1-Pyrroline-5-carboxylate  (cytosol)
   KEGG R03314; MetaNetX MNXR99897

3. L-Proline:NAD+ 5-oxidoreductase, EC 1.5.1.2
   2 H+ + NADH + 1-Pyrroline-5-carboxylate -> NAD + L-Proline  (cytosol)
   KEGG R01248; MetaNetX MNXR102303

4. proline oxidase, EC 1.5.1.2
   L-Proline + Ubiquinone-8 -> H+ + 1-Pyrroline-5-carboxylate + Ubiquinol-8  (cytosol)

5. L-Proline:NADP+ 5-oxidoreductase, EC 1.5.1.2
   2 H+ + NADPH + 1-Pyrroline-5-carboxylate -> NADP + L-Proline  (cytosol)
   KEGG R01251; MetaNetX MNXR102302

6. L-ornithine:2-oxoglutarate aminotransferase, EC 2.6.1.13
   2-Oxoglutarate + Ornithine -> H2O + H+ + L-Glutamate + 3,4-Dihydro-2H-Pyrrole-2-carboxylate  (cytosol)
   KEGG R00668; MetaNetX MNXR106635

7. trans-4-Hydroxy-L-proline:NAD+ 5-oxidoreductase, EC 1.5.1.2
   NAD + trans-4-Hydroxy-L-proline -> 2 H+ + NADH + 3-Hydroxy-L-1-pyrroline-5-carboxylate  (cytosol)
   KEGG R03291; MetaNetX MNXR100698

8. trans-4-Hydroxy-L-proline:NADP+ 5-oxidoreductase, EC 1.5.1.2
   NADP + trans-4-Hydroxy-L-proline -> 2 H+ + NADPH + 3-Hydroxy-L-1-pyrroline-5-carboxylate  (cytosol)
   KEGG R03293; MetaNetX MNXR100699

Subsystem: L-proline biosynthesis III